One subsystem of 997_or_mb1_mdr_rdr_dp_mb2_lib_bz_fix (JorgeAEP/JorgeEspejel_MasterThesis), a genome-scale metabolic model of an organism or community that the file does not name: 20 reactions and 31 genes.
The model file names no subsystems; reactions are grouped by the subsystem or pathway that their identifiers have in BiGG, VMH, KEGG or MetaCyc, so a group may be only a fragment of its pathway.

- H2O + Indole 3 acetaldehyde + NADP+ => 2 H+ + Indole 3 acetate + NADPH in the cytosol. Aldehyde dehydrogenase  indole 3 acetaldehyde  NADP (EC 1.2.1.5), encoded by HOBPFJ_00888. MetaNetX MNXR95746.
- H2O + 2 Phenylacetamide => Ammonium + Phenylacetic acid in the cytosol. Amidase (EC 3.5.1.11, 3.5.1.4), encoded by HOBPFJ_00213 or HOBPFJ_01104. KEGG R02540; MetaNetX MNXR95813.
- D-Erythrose 4-phosphate + H2O + Phosphoenolpyruvate => 2-Dehydro-3-deoxy-D-arabino-heptonate 7-phosphate + Phosphate in the cytosol. 3-deoxy-D-arabino-heptulosonate 7-phosphate synthetase (EC 2.5.1.54), encoded by HOBPFJ_00387 or HOBPFJ_05465 or HOBPFJ_05483. Rhea 14717, 14718; KEGG R01826; MetaNetX MNXR97218.
- 2-Dehydro-3-deoxy-D-arabino-heptonate 7-phosphate => 3-Dehydroquinate + Phosphate in the cytosol. 3-dehydroquinate synthase (EC 4.2.3.4), encoded by HOBPFJ_00776 or HOBPFJ_04208. Rhea 21968, 21969; KEGG R03083; MetaNetX MNXR97447.
- 3-Dehydroquinate => 3-Dehydroshikimate + H2O in the cytosol. 3-dehydroquinate dehydratase, irreversible (EC 4.2.1.10), encoded by HOBPFJ_00776 or HOBPFJ_04576. Rhea 21096, 21097; KEGG R03084; MetaNetX MNXR97449.
- 3-Dehydroshikimate + H+ + NADPH <=> NADP+ + Shikimate in the cytosol. Shikimate dehydrogenase (EC 1.1.1.25, 1.1.1.282), encoded by HOBPFJ_00317 or HOBPFJ_00776 or HOBPFJ_03003 or HOBPFJ_03842. Rhea 17737, 17738; KEGG R02413; MetaNetX MNXR104378.
- ATP + Shikimate => ADP + H+ + Shikimate 5-phosphate in the cytosol. Shikimate kinase (EC 2.7.1.71), encoded by HOBPFJ_00776 or HOBPFJ_02447 or HOBPFJ_04207. Rhea 13121, 13122; KEGG R02412; MetaNetX MNXR104379.
- Phosphoenolpyruvate + Shikimate 5-phosphate <=> 5-O-(1-Carboxyvinyl)-3-phosphoshikimate + Phosphate in the cytosol. 3-phosphoshikimate 1-carboxyvinyltransferase (EC 2.5.1.19), encoded by HOBPFJ_00776. Rhea 21256, 21257; KEGG R03460; MetaNetX MNXR103226.
- 5-O-(1-Carboxyvinyl)-3-phosphoshikimate => Chorismate + Phosphate in the cytosol. Chorismate synthase (EC 4.2.3.5), encoded by HOBPFJ_02001. Rhea 21020, 21021; KEGG R01714; MetaNetX MNXR96709.
- Chorismate + L-Glutamine => Anthranilate + L-Glutamate + H+ + Pyruvate in the cytosol. Anthranilate synthase (EC 4.1.3.27), encoded by HOBPFJ_03219 and HOBPFJ_03220. Rhea 21732, 21733; KEGG R00986; MetaNetX MNXR95843.
- Anthranilate + 5-Phospho-alpha-D-ribose 1-diphosphate => Diphosphate + N-(5-Phospho-D-ribosyl)anthranilate in the cytosol. Anthranilate phosphoribosyltransferase (EC 2.4.2.18), encoded by HOBPFJ_00484 or HOBPFJ_03218. Rhea 11768, 11769; KEGG R01073; MetaNetX MNXR95842.
- N-(5-Phospho-D-ribosyl)anthranilate => 1-(2-Carboxyphenylamino)-1-deoxy-D-ribulose 5-phosphate in the cytosol. Phosphoribosylanthranilate isomerase (irreversible) (EC 5.3.1.24), no gene assigned. Rhea 21540, 21541; KEGG R03509; MetaNetX MNXR103156.
- 1-(2-Carboxyphenylamino)-1-deoxy-D-ribulose 5-phosphate + H+ => C'-(3-Indolyl)-glycerol 3-phosphate + CO2 + H2O in the cytosol. Indole-3-glycerol-phosphate synthase (EC 4.1.1.48), encoded by HOBPFJ_03217. Rhea 23476, 23477; KEGG R03508; MetaNetX MNXR100814.
- C'-(3-Indolyl)-glycerol 3-phosphate => Glyceraldehyde 3-phosphate + Indole in the cytosol. Tryptophan synthase (indoleglycerol phosphate) (EC 4.1.2.8, 4.2.1.20), encoded by HOBPFJ_03852 and HOBPFJ_03853. Rhea 14081, 14082; KEGG R02340; MetaNetX MNXR99889.
- Indole + L-Serine => H2O + L-Tryptophan in the cytosol. Tryptophan synthase (indole) (EC 4.2.1.122, 4.2.1.20), encoded by HOBPFJ_03852 and HOBPFJ_03853. Rhea 26434, 26435; KEGG R00674; MetaNetX MNXR104946.
- 2-Oxoglutarate + L-Phenylalanine <=> L-Glutamate + Phenylpyruvate in the cytosol. Phenylalanine transaminase (EC 2.6.1.1, 2.6.1.5, 2.6.1.57, 2.6.1.9), encoded by HOBPFJ_01875 or HOBPFJ_02114 or HOBPFJ_02723 or HOBPFJ_02888 or HOBPFJ_05386 or HOBPFJ_05403. Rhea 25152, 25153; KEGG R00694; MetaNetX MNXR126234.
- 2-Oxoglutarate + L-Tyrosine <=> 3-(4-Hydroxyphenyl)pyruvate + L-Glutamate in the cytosol. Tyrosine transaminase (EC 2.6.1.1, 2.6.1.5, 2.6.1.57, 2.6.1.9), encoded by HOBPFJ_01875 or HOBPFJ_02114 or HOBPFJ_02723 or HOBPFJ_02888 or HOBPFJ_05386 or HOBPFJ_05403. Rhea 15093, 15094; KEGG R00734; MetaNetX MNXR105000.
- Chorismate => Prephenate in the cytosol. Chorismate mutase (EC 5.4.99.5), encoded by HOBPFJ_04130 or HOBPFJ_05385. Rhea 13897, 13898; KEGG R01715; MetaNetX MNXR96708.
- NAD+ + Prephenate => 3-(4-Hydroxyphenyl)pyruvate + CO2 + NADH in the cytosol. Prephenate dehydrogenase (EC 1.3.1.12), encoded by HOBPFJ_05387. Rhea 13869, 13870; KEGG R01728; MetaNetX MNXR103121.
- H+ + Prephenate => CO2 + H2O + Phenylpyruvate in the cytosol. Prephenate dehydratase (EC 4.2.1.51, 4.2.1.91), encoded by HOBPFJ_05385. Rhea 21648, 21649; KEGG R01373; MetaNetX MNXR126086.

Genes: HOBPFJ_00888, HOBPFJ_00213, HOBPFJ_01104, HOBPFJ_00484, HOBPFJ_03218, HOBPFJ_03219, HOBPFJ_03220, HOBPFJ_04130, HOBPFJ_05385, HOBPFJ_02001, HOBPFJ_00387, HOBPFJ_05465, HOBPFJ_05483, HOBPFJ_00776, HOBPFJ_04208, HOBPFJ_04576, HOBPFJ_03217, HOBPFJ_01875, HOBPFJ_02114, HOBPFJ_02723, HOBPFJ_02888, HOBPFJ_05386, HOBPFJ_05403, HOBPFJ_05387, HOBPFJ_00317, HOBPFJ_03003, HOBPFJ_03842, HOBPFJ_02447, HOBPFJ_04207, HOBPFJ_03852, HOBPFJ_03853

Subsystem: Tyrosine, Tryptophan, and Phenylalanine Metabolism